Exchange/demand reaction in Salmonella enterica subsp enterica serovar Montevideo str CT 02035318
Subsystem of AGORA2 Salmonella enterica subsp enterica serovar Montevideo str CT 02035318, a genome-scale metabolic model of Salmonella enterica subsp enterica serovar Montevideo str CT 02035318, version 2.01. It holds 539 reactions and 104 genes.

- ATP + H2O => ADP + H+ + phosphate in the cytosol. Demand for ATP, Cytosolic, no gene assigned. MetaNetX MNXR892.
- => DNA replication in the cytosol. DNA replication, encoded by SEEM5318_RS07135 and SEEM5318_RS19460 and SEEM5318_RS20355 and SEEM5318_RS12135 and unknown gene and SEEM5318_RS00640 and SEEM5318_RS13825 and unknown gene and SEEM5318_RS13860 and unknown genes and SEEM5318_RS10870 and SEEM5318_RS20580 and SEEM5318_RS15670 and SEEM5318_RS20370 and (SEEM5318_RS21545 or SEEM5318_RS13675) and unknown gene and SEEM5318_RS17250 and SEEM5318_RS09485 and unknown gene and SEEM5318_RS02050 and SEEM5318_RS20360.
- => Protein biosynthesis in the cytosol. Protein biosynthesis, encoded by SEEM5318_RS17995 and SEEM5318_RS11100 and SEEM5318_RS07050 and SEEM5318_RS18410 and SEEM5318_RS11140 and SEEM5318_RS11055 and (SEEM5318_RS00715 or SEEM5318_RS09480) and SEEM5318_RS11125 and SEEM5318_RS18000 and unknown gene and SEEM5318_RS11080 and SEEM5318_RS00135 and SEEM5318_RS06840 and SEEM5318_RS11000 and SEEM5318_RS22270 and SEEM5318_RS00125 and SEEM5318_RS11155 and SEEM5318_RS11070 and SEEM5318_RS12875 and SEEM5318_RS06330 and SEEM5318_RS20350 and SEEM5318_RS02725 and SEEM5318_RS21655 and unknown gene and SEEM5318_RS08350 and SEEM5318_RS14560 and SEEM5318_RS06845 and SEEM5318_RS00130 and SEEM5318_RS11160 and SEEM5318_RS08345 and SEEM5318_RS02060 and SEEM5318_RS11150 and SEEM5318_RS11135 and SEEM5318_RS12895 and SEEM5318_RS12900 and unknown gene and SEEM5318_RS12055 and SEEM5318_RS11145 and SEEM5318_RS11165 and SEEM5318_RS06315 and SEEM5318_RS11045 and (SEEM5318_RS18610 or SEEM5318_RS07410) and SEEM5318_RS11085 and SEEM5318_RS15305 and SEEM5318_RS11075 and (SEEM5318_RS11060 or SEEM5318_RS00710) and SEEM5318_RS12890 and SEEM5318_RS11110 and SEEM5318_RS03810 and SEEM5318_RS10895 and SEEM5318_RS11365 and SEEM5318_RS11050 and SEEM5318_RS17985 and SEEM5318_RS07045 and SEEM5318_RS15310 and SEEM5318_RS08700 and SEEM5318_RS11130 and SEEM5318_RS00465 and SEEM5318_RS13445 and SEEM5318_RS11095 and SEEM5318_RS11120 and SEEM5318_RS11170 and SEEM5318_RS02810 and SEEM5318_RS06735 and SEEM5318_RS03850 and SEEM5318_RS22255 and SEEM5318_RS13680 and SEEM5318_RS11035 and SEEM5318_RS11115 and unknown gene and SEEM5318_RS08695 and SEEM5318_RS11105 and SEEM5318_RS04730 and SEEM5318_RS19935 and (SEEM5318_RS24380 or SEEM5318_RS10795) and SEEM5318_RS11090 and SEEM5318_RS12885.
- => RNA transcription in the cytosol. RNA transcription, encoded by unknown gene and SEEM5318_RS05665 and SEEM5318_RS06755 and SEEM5318_RS11040 and unknown gene and SEEM5318_RS13670 and unknown gene and SEEM5318_RS00120 and SEEM5318_RS13710 and SEEM5318_RS22265 and SEEM5318_RS00115 and SEEM5318_RS21090 and SEEM5318_RS20345.
Boundary reactions, cytosol, leaves the system: 4-Hydroxy-benzyl alcohol; 5-deoxyribose; 5-Methylthio-D-ribose; S-Adenosyl-4-methylthio-2-oxobutanoate; Hydroquinone; Sodium; Biotin; 5-Deoxyadenosine; [ThiS protein].
Boundary reactions, cytosol, both ways: 4,5-dihydroxy-2,3-pentanedione; Produced biomass; 5,6-Dimethylbenzimidazole; Sulfur; Thiocarboxy-[ThiS protein].
Boundary reactions, extracellular space, both ways: (S)-propane-1,2-diol; 1,5-Diaminopentane; 1-hydroxy S-ibuprofen; 1-hydroxy S-ibuprofen-glucuronide; 1-OH-midazolam-glucuronide; 1-OH-midazolam; 2-Dehydro-3-deoxy-D-gluconate; 2-Demethylmenaquinone 8; 2-hydroxy-atorvastatin-acid / ortho-hydroxy-atorvastatin acid; 2-hydroxy-atorvastatin-acyl-glucuronide; 2-hydroxy-atorvastatin-lactone / ortho-hydroxy-atorvastatin lactone; 2-hydroxy-atorvastatin-lactone-glucuronide; 2-hydroxy-S-ibuprofen; 2-hydroxy S-ibuprofen-glucuronide; 2-Hydroxycarbamazepine; 2-Hydroxy Carbamazepine Glucuronide; 2-Hydroxymetronidazole; 2-Hydroxymetronidazole Glucuronide; (3,4-dihydroxyphenyl)acetate; L-dopa; 3-hydroxy S-ibuprofen; 3-hydroxy S-ibuprofen-glucuronide; 3-Hydroxyphenylacetate; 3-methoxy-acetaminophen; 3-Hydroxycarbamazepine; 3-Hydroxy Carbamazepine Glucuronide; 3-Hydroxydesloratadine; 3-Hydroxydesloratadine Glucuronide; 3-Hydroxy N-Desethylamiodarone (3-Hydroxy_MDEA) (M8); 3-Hydroxy N-Desethylamiodarone Glucuronide (3-Hydroxy_MDEA_Glc) (M15); 3-Hydroxymorphinan; 3-Hydroxymorphinan O-Glucuronide; 4-Aminobutanoate; 4-Dehydroxytempol; 4-Dehydroxytempol 1-O-Glucuronide; 4-OH-midazolam-glucuronide; 4-Hydroxydiclofenac; 4-Hydroxydiclofenac Glucuronide; 4-Hydroxybenzyl Ketoprofen; 4-Hydroxybenzyl Ketoprofen Glucuronide; 4-Hydroxy Levamisole (M1); 4-Hydroxy Levamisole Glucuronide; 4-Hydroxymethamphetamine; 4-Hydroxymethamphetamine Glucuronide; 4-Hydroxypropanolol; 4-Hydroxypropranolol Glucuronide; 4-Hydroxytriazolam; 4-Hydroxy Triazolam Glucuronide; 4-Hydroxyvoriconazole; 4-Hydroxyvoriconazole Glucuronide; 4-OH-midazolam; 5-Aminosalicylic Acid (Mesalamine); 5-Fluorouracil; 5-Hydroxy-Sulfapyridine; 5-Hydroxy-Sulfapyridine-O-Glucuronide; 5-hydroxy-fluvastatin; 5-hydroxy-fluvastatin-glucuronide; 6-beta-OH-gliclazide; 6-beta-OH-gliclazide-glucuronide; 6-hydroxy-fluvastatin; 6-hydroxy-fluvastatin-glucuronide; 7-Aminoclonazepam; 7-beta-OH-gliclazide; 7-beta-OH-gliclazide-glucuronide; 7-hydroxy-Efavirenz; 7-hydroxy-Efavirenz Glucuronide; 8,14-Dihydroxyefavirenz; 8,14-Dihydroxyefavirenz Glucuronide; 8-hydroxy-Efavirenz; 8-hydroxy-Efavirenz Glucuronide; N-Hydroxylated Phenacetin; N-Hydroxylated Phenacetin Glucuronide; R-6-Hydroxywarfarin; R-6-Hydroxywarfarin Glucuronate; R-7-Hydroxywarfarin; R-7-Hydroxy Warfarin Glucuronate; R-8-Hydroxywarfarin; R-8-Hydroxywarfarin Glucuronate; S-4-Hydroxywarfarin; S-4-Hydroxywarfarin Glucuronate; S-6-Hydroxywarfarin; S-6-Hydroxywarfarin Glucuronate; Acetate; N-Acetyl-5-Aminosalicylic Acid; Acetyl 4-Aminobenzoylglycine; Acetyl 4-Aminobenzoylglycine Glucuronide; Acetaldehyde; N-acetyl-D-glucosamine; N-Acetylisoniazid; acetaminophen/ paracetamol; Acetaminophen Glucuronide; Acetaminophen glucuronide; N-acetylneuraminate; Adenine; Adenosine; Adenosylcobalamin; 2-Oxoglutarate; D-alanine; L-alanine; L-alanyl-L-aspartate; L-alanyl-L-glutamine; L-alanyl-L-glutamate; L-alanylglycine; L-alanyl-L-histidine; L-alanyl-L-leucine; L-alanyl-L-threonine; 4-Hydroxyalprazolam; 4-Hydroxyalprazolam Glucuronide; Alpha-Hydroxyalprazolam; Alpha-Hydroxyalprazolam Glucuronide; Desmethylalfentanil (AM14); Desmethylalfentanil Glucuronide (AM14 Glucuronide); AM1c (cyclosporine); AM1c-glucuronide (cyclosporine); N-(4-Hydroxyphenyl)Propanamide (AM5); N-(4-Hydroxyphenyl)Propanamide Glucuronide (AM5 Glucuronide); Desmethylnoralfentanil (AM6); Desmethylnoralfentanil Glucuronide (AM6 Glucuronide); Amiodarone; Carboxylamiodarone (M12); Carboxylamiodarone Glucuronide (M19); Amiodarone Glucuronide (M16); 4-Aminobenzoylglycine; 4-Aminobenzoylglycine Glucuronide; Oxidation Product Of M3 M6; Amantadine M6 Glucuronide; 7-Amino Nitrozepam; L-arabinose; Arbutin; L-arginine; L-aspartate; atorvastatin-acid; atorvastatin-acyl-glucuronide / G2; atorvastatin-ether-glucuronide -G1; atorvastatin-lactone; atorvastatin-lactone-ether-glucuronide / G3; (R)-3-hydroxybutyrate; (Bis-(P-Hydroxyphenyl)-Pyridyl-2-Methane; Bis-(P-Hydroxy-Phenyl)-Pyridyl-2-Methane Glucuronide; BILR 355; BILR M10; BILR M12; BILR M14; BILR M15; BILR M16; BILR M7; Bosentan; Bosentan Glucuronide; benzoate; Benzoic Acid Glucuronide.
Boundary reactions, extracellular space, both ways: Benzamide; calcium(2+); S-carboxy ibuprofen; S-carboxy ibuprofen glucuronide; Cob(I)alamin; Cob(II)alamin; Carbamazepine; Carbamazepine Glucuronide; Cadmium; CD6168; CD6168 Glucuronide; L-cysteinylglycine; Chloramphenicol; Chloramphenicol 3-Glucuronide; Citrate; Chloride; Celecoxib; Carboxycelecoxib; Carboxycelecoxib Glucuronide; Celecoxib Glucuronide; Clopidogrel Carboxylic Acid; Clopidogrel Acyl-Beta-D-Glucuronide; Carbon dioxide; Co2+; L-Carnitine; cerivastatin-M1; cerivastatin-M23; cytosine; crotonobetaine; Cu2+; cerivastatin-M1-glucuronide; cerivastatin-M23-glucuronide; L-cysteine; Cytidine; Clonazepam; Deaminated Amiodarone (M5); Deaminated Amiodarone Glucuronide (M14); 2-deoxyadenosine; Diclofenac; Diclofenac Acyl Glucuronide; Deoxycytidine; Di-N-Desethylamiodarone (DDEA); Di-N-Desethylamiodarone Glucuronide Conjugate (DDEA_Glc); Desmethylastemizole; Desmethylastemozole Glucuronide; Gemcitabine; 2,2-Difluorodeoxyuridine; Deoxyguanosine; 5,6-Dihydro-5-fluorouracil; Digoxin; Digoxin 16-Glucuronide; Deoxyinosine; Deleobuvir; Deleobuvir Glucuronide; Dimethyl sulfide; Dimethyl sulfoxide; 5-O-Desmethyl Donepezil; 6-O-Desmethyldonepezil; Donepezil Metabolite M11; Donepezil Metabolite M12; Donepezil Metabolite M13; Donepezil Metabolite M14; Donepezil Metabolite M9; Etravarine Dihydroxylated (M4, M5, M6); Etravarine Dihydroxylated Glucuronide; Dihydroxyvoriconazole; Dihydroxyvoriconazole Glucuronide; Dopamine; 2-deoxy-D-ribose; Deoxyuridine; Dextrorphan; Dextrorphan O-Glucuronide; Efavirenz; Efavirenz Glucuronide; Eltrombopag; Eltrombopag Glucuronide (M2); Eltrombopag M3 (Glucuronide Conjugate); Eltrombopag M4 (Glucuronide Conjugate); Estradiol c; 17beta-estradiol 3-glucosiduronic acid; Estriol c; 16-Glucuronide-estriol; Estrone cytosol; estrone 3-glucosiduronic acid; Ethanolamine; Ethanol; Ezetimibe; Ezetimibe Glucuronide; 5-Fluorocytosine; Fe2+; Fe3+; Ferrichrome; Formate; D-Fructose; L-Fucose 1-phosphate; L-fucose; Fumarate; fluvastatin; fluvstatin-glucuronide; des-isopropyl-dihydro-fluvastatin-tetranor; des-isopropyl-dihydro-fluvastatin-tetranor-glucuronide; D-Glucose 6-phosphate; D-Galactose; D-Galactarate; D-Galactonate; galactitol; D-Galacturonate; D-Glucosamine; gamma-butyrobetaine; glycolaldehyde; glucuronide-conjugate of 3-methoxy-acetaminophen; D-glucose; D-gluconate; D-glucarate(2-); D-glucuronate; L-glutamine; Galantamine; Galantamine Glucuronide; L-glutamate; Glycine; Glycyl-L-asparagine; Glycyl-L-aspartate; glycine betaine; Glycerol; Glycerol 3-phosphate; Gly-Cys; Glycyl-L-glutamine; Glycyl-L-glutamate; Glycylleucine; Glycyl-L-methionine; Glycylphenylalanine; Glycylproline; Glycyl-L-tyrosine; Gemfibrozil; Gemfibrozil 1-O-Beta-Glucuronide; Gemfibrozil M1 (4-Ring Hydroxylated Metabolite); Gemfibrozil M2 (Benzyl Alcohol Metabolite); Gemfibrozil M3 (Benzoic Acid Metabolite); M3 Glucuronide; M2 Glucuronide; M1 Glucuronide; Guanosine; glucuronide-thiomethyl-acetaminophen conjugate; proton; Water; Hydrogen sulfide; Hexadecanoate (n-C16:0); Hg2+; L-histidine; Hesperetin.
Boundary reactions, extracellular space, both ways: Hesperetin 3,7-Diglucuronide; Hesperetin 3-O-Glucuronide (Aglycone Of Hesperidin); Hesperetin 3-O-Sulfate; Hesperetin 3-O-Glucuronide 7-Sulfate; Hesperetin 7-O-Glucuronide (Aglycone Of Hesperidin); Hesperetin 7-O-Sulfate; Hesperetin 7-O-Glucuronide 3-Sulfate; Hypoxanthine; ibuprofen-S; ibuprofen acyl glucuronide; L-Idonate; L-isoleucine; Indomethacin; Indomethacin Glucuronide; myo-inositol; Inosine; Indinavir; Indanyl Glucuronide M1; Isoniazid; Isosorbide 5-Mononitrate; Isosorbide 5-Mononitrate 2-Beta-D-Glucuronide; potassium; Ketoprofen (2-(3-Benzoylphenyl)Propionic Acid); Ketoprofen Glucuronide; D-lactate; L-lactate; L-leucine; Losartan-E3174/ losartan-M6; Losartan; Losartan-N1-glucuronide; Losartan-M4 (glucuronide derivative); Losartan-N2-glucuronide / Losartan-M7; L-lysine; L-malate; Maltose; Maltohexaose; maltotriose; D-Mannose; D-Mannose 6-phosphate; mannotriose (beta-1,4); Midazolam; Midazolam Glucuronide; Midazolam-Glucuronide; Melibiose; methanol; D-Methionine; L-methionine; L-methionyl-L-alanine; L-methionine-R-sulfoxide; L-Methionine Sulfoxide; magnesium; Misonidazole; Misonidazole Glucuronide; Mn2+; D-Mannitol; Menaquinone 8; Morphine; Morphine 3-Glucuronide; Morphine 6-Glucuronide; Metronidazole; Metronidazole Beta-D-Glucuronide; Sodium; Nitrosochloramphenicol; Ammonium; nickel; NMN; Nitrite; Nitrate; Nisoldipine (M5); Nisoldipine (M5) Glucuronide; Norverapamil; Norverapamil Glucuronide; Nitrazepam, Benzalin, Neozepam; O2; Oxaloacetate; octadecanoate (n-C18:0); O-Desmethylepigalantamine; O-Desmethylepigalantamine Glucuronide; O-Desmethylgalantamine; O-Desmethylgalantamine Glucuronide; Etravarine Monohydroxylated (M1, M2, M3); Etravarine Monohydroxylated Glucuronide (M7); P-Hydroxyphenobarbital; Phenobarbital O-Glucuronide; Ornithine; oxalate(2-); Lead; p-Cresol; L-phenylalanine; Protoheme; p-hydroxyphenylpropionic acid; 3-(3-Hydroxyphenyl)Propionate Glucuronide; Phenacetin Glucuronide; hydrogenphosphate; Pimelate; (R)-Pantothenate; Propionate; Diphosphate; Phenylpropanoate; L-proline; Probenecid; Probenecid Acyl Beta-D-Glucuronide; Prontosil; Prontosil Glucuronide; Propranolol; Propranolol Glucuronide; Paroxetine Mi; Paroxetine Mii; Paroxetine Mii Glucuronide; Paroxetine Mi Glucuronide; Putrescine; pitavastatin; pitavastatin-glucuronide; pravastatin; pravastatin glucuronide; Pyruvate; Ubiquinone-8; R406; Lactam N-Glucuronide Of R406; R529; Glucuronide R529; Regorafenib; regorafenib-N-ß-glucuronide; Repaglinide; Repaglinide Acyl-Beta-D-Glucuronide; D-ribose; L-Rhamnose; SKF 104557 (N-Despropyl Ropinirole); SKF 104557 Carbamyl Glucuronide; SKF 96990; SKF 96990 Glucuronide; Hydroxy Ropinirole; SKF 89124 Glucuronide; rosuvastatin; rosuvastatin-glucuronide; Salicin; Sb-611855 (Intermediate Of M3); Sb_Y (Intermediate Of M4); D-glucitol; SCH 488128; SCH 57871; SCH 57871 Glucuronide; selenate; selenite; D-serine; L-serine; Nw 1689 (N-Dealkylated Safinamide); Nw 1689 Acyl Glucuronide; Sulfathiazole; Sulfathiazole Glucuronide.
Boundary reactions, extracellular space, both ways: Siroheme; simvastatin-acyl-glucuronide; 2-Sulfamoylacetylphenol; 2-Sulfamoylacetylphenol Glucuronide; simvastatin dihydroxy acid form; SN-38; SN38 glucuronide; sulfate; Spermidine; Sulfinpyrazone; Sulfinpyrazone Glucuronide; Sulfinpyrazone Sulfone; Sulfinpyrazone Sulfone Glucuronide; Sitagliptin; Sitagliptin M3 (Ether Glucuronide Conjugate Of A Hydroxylated Derivative); Sitagliptin M4 (N-Carbomyl Glucuronide Conjugate); Succinate; Sucrose; N-(2-Methyl-3-Chlorophenyl)-Anthranilic Acid; Troglitazone; Troglitazone Glucuronide; Thiamin; L-threonine; thiomethyl-sulphoxide-conjugate-acetaminophen; Thymidine; Tolfenamic Acid; Tolfenamic Acid 1A; Tolfenamic Acid 1B; Tolfenamic Acid 1X; Tolfenamic Acid 2; Tolfenamic Acid 2A; Tolfenamic Acid 3; Tolfenamic Acid 4; N-(2-Hydroxymethyl-3-Chlorophenyl)-Anthranilic Acid; N-(2-Hydroxymethyl-3-Chloro-4-Hydroxyphenyl)-Anthranilic Acid; N-(2-Formyl-3-Chlorophenyl) Anthranilic Acid; N-(2-Methyl-3- Chloro-4-Hydroxyphenyl)-Anthranilic Acid; Tolfenamic Acid M4A; N-(2-Methyl-3-Chloro-5-Hydroxyphenyl)-Anthranilic Acid; Tolfenamic Acid M5A; Tolfenamic Acid M5B; N-(2-Carboxy-3-Chlorophenyl)-Anthranilic Acid; N-(2-Methyl-3-Chloro-4-Metoxyphenyl)-Anthranilic Acid; Telmisartan; Telmisartan Glucuronide; trimethylamine; thiomethyl-conjugate-acetaminophen; Trimethylamine N-oxide; Tolcapone; Tolcapone N-Acetyl Amino Metabolite; Tolcapone N-Acetyl Amino Glucuronide; Tolcapone Amine Derivative; Tolcapone Amine Glucuronide; Tolcapone 3-Beta-D-Glucuronide; Tempol 1-O-Glucuronide And 4-O-Glucoside; Tempol 4-O-Glucoside; Tempol 4-O-Glucuronide; Tempol Hydroxylamine; Trehalose; L-tryptophan; thiomethyl-sulphoxide-acetaminophen-glucuronide; thiosulfate(2-); tetradecanoate (n-C14:0); L-tyrosine; uracil; Uridine; L-valine; Xanthine; xanthosine; aldehydo-D-xylose; Zinc.

Genes: SEEM5318_RS07135, SEEM5318_RS19460, SEEM5318_RS20355, SEEM5318_RS12135, SEEM5318_RS00640, SEEM5318_RS13825, SEEM5318_RS13860, SEEM5318_RS10870, SEEM5318_RS20580, SEEM5318_RS15670, SEEM5318_RS20370, SEEM5318_RS21545, SEEM5318_RS13675, SEEM5318_RS17250, SEEM5318_RS09485, SEEM5318_RS02050, SEEM5318_RS20360, SEEM5318_RS17995, SEEM5318_RS11100, SEEM5318_RS07050, SEEM5318_RS18410, SEEM5318_RS11140, SEEM5318_RS11055, SEEM5318_RS00715, SEEM5318_RS09480, SEEM5318_RS11125, SEEM5318_RS18000, SEEM5318_RS11080, SEEM5318_RS00135, SEEM5318_RS06840, SEEM5318_RS11000, SEEM5318_RS22270, SEEM5318_RS00125, SEEM5318_RS11155, SEEM5318_RS11070, SEEM5318_RS12875, SEEM5318_RS06330, SEEM5318_RS20350, SEEM5318_RS02725, SEEM5318_RS21655, SEEM5318_RS08350, SEEM5318_RS14560, SEEM5318_RS06845, SEEM5318_RS00130, SEEM5318_RS11160, SEEM5318_RS08345, SEEM5318_RS02060, SEEM5318_RS11150, SEEM5318_RS11135, SEEM5318_RS12895, SEEM5318_RS12900, SEEM5318_RS12055, SEEM5318_RS11145, SEEM5318_RS11165, SEEM5318_RS06315, SEEM5318_RS11045, SEEM5318_RS18610, SEEM5318_RS07410, SEEM5318_RS11085, SEEM5318_RS15305, SEEM5318_RS11075, SEEM5318_RS11060, SEEM5318_RS00710, SEEM5318_RS12890, SEEM5318_RS11110, SEEM5318_RS03810, SEEM5318_RS10895, SEEM5318_RS11365, SEEM5318_RS11050, SEEM5318_RS17985, SEEM5318_RS07045, SEEM5318_RS15310, SEEM5318_RS08700, SEEM5318_RS11130, SEEM5318_RS00465, SEEM5318_RS13445, SEEM5318_RS11095, SEEM5318_RS11120, SEEM5318_RS11170, SEEM5318_RS02810, SEEM5318_RS06735, SEEM5318_RS03850, SEEM5318_RS22255, SEEM5318_RS13680, SEEM5318_RS11035, SEEM5318_RS11115, SEEM5318_RS08695, SEEM5318_RS11105, SEEM5318_RS04730, SEEM5318_RS19935, SEEM5318_RS24380, SEEM5318_RS10795, SEEM5318_RS11090, SEEM5318_RS12885, SEEM5318_RS05665, SEEM5318_RS06755, SEEM5318_RS11040, SEEM5318_RS13670, SEEM5318_RS00120, SEEM5318_RS13710, SEEM5318_RS22265, SEEM5318_RS00115, SEEM5318_RS21090, SEEM5318_RS20345